Acidobacteriota (hariszaf/metabolic_toy_model): Glycerolipid metabolism
Organism: an organism or community that the file does not name
3 reactions and 8 genes.
The model file names no subsystems; reactions are grouped by the subsystem or pathway that their identifiers have in BiGG, VMH, KEGG or MetaCyc, so a group may be only a fragment of its pathway.

1. ATP:glycerol 3-phosphotransferase, EC 2.7.1.30
   ATP + Glycerol => ADP + H+ + Glycerol-3-phosphate  (cytosol)
   Genes: ENSB:44241LVi_TYjMUs

2. Glycerol:NAD+ oxidoreductase, EC 1.1.1.-, 1.1.1.1, 1.1.1.21
   NAD + Glycerol <=> NADH + H+ + D-Glyceraldehyde  (cytosol)
   Genes: ENSB:Gt-0yedKjar2r3g or ENSB:8hP1JQClgYHQIAG or ENSB:S-Bti87-ugcnh1m or ENSB:tbsscDmxcd0nq1d or ENSB:iPHqxPe8QyrUgGk

3. D-Glyceraldehyde:NAD+ oxidoreductase, EC 1.2.1.3
   H2O + NAD + D-Glyceraldehyde => NADH + 2 H+ + Glycerate  (cytosol)
   Genes: ENSB:RaJRpKIROleZXo- or ENSB:_2-4HmMfEVlfeAt